Ether lipid metabolism in Arabidopsis thaliana
Subsystem of Published model AraGEM, a genome-scale metabolic model of Arabidopsis thaliana. It holds 6 reactions and 10 genes.
The model file names no subsystems; reactions are grouped by the subsystem or pathway that their identifiers have in BiGG, VMH, KEGG or MetaCyc, so a group may be only a fragment of its pathway.

1. short-chain dehydrogenase/reductase family protein (R04360_c)
   NADPH + O-Alkylglycerone phosphate => 1-Alkyl-sn-glycero-3-phosphate + NADP+  (cytosol)
   Genes: AT5G10050

2. phospholipid/glycerol acyltransferase family protein (R04361_c)
   1-Alkyl-sn-glycero-3-phosphate + Acyl-CoA => 2-Acyl-1-alkyl-sn-glycero-3-phosphate + CoA_c  (cytosol)
   Genes: ATS2 [AT4G30580]

3. 1-Alkyl-2-acyl-sn-glycero-3-phosphate phosphohydrolase (R04162_c)
   2-Acyl-1-alkyl-sn-glycero-3-phosphate + H2O_c => 1-Alkyl-2-acylglycerol + Orthophosphate_c  (cytosol)

4. aminoalcoholphosphotransferase (AAPT1) (R06364_c)
   1-Alkyl-2-acylglycerol + CDP-ethanolamine => 1-Alkyl-2-acylglycerophosphoethanolamine + CMP  (cytosol)
   Genes: AAPT1 [AT1G13560]

5. aminoalcoholphosphotransferase (AAPT1) (R07384_c)
   CMP + O-1-Alk-1-enyl-2-acyl-sn-glycero-3-phosphoethanolamine <=> 1-Alkenyl-2-acylglycerol + CDP-ethanolamine  (cytosol)
   Genes: AAPT1 [AT1G13560]

6. phospholipase D alpha 2 / PLD alpha 2 (PLDALPHA2) (PLD2) / choline phosphatase 2 (R07385_c)
   H2O_c + O-1-Alk-1-enyl-2-acyl-sn-glycero-3-phosphoethanolamine => 2-Acyl-1-(1-alkenyl)-sn-glycero-3-phosphate + Ethanolamine  (cytosol)
   Genes: PLDEPSILON [AT1G55180] or PLDBETA1 [AT2G42010] or PLDP2 [AT3G05630] or PLDALPHA1 [AT3G15730] or PLDGAMMA3 [AT4G11840] or PLDGAMMA1 [AT4G11850] or PLDALPHA3 [AT5G25370]

Genes: AT5G10050, ATS2, AAPT1, PLDEPSILON, PLDBETA1, PLDP2, PLDALPHA1, PLDGAMMA3, PLDGAMMA1, PLDALPHA3